One subsystem of FNED7-bin-7_model_KBase_model (celawson87/reverseEcology), a genome-scale metabolic model of an organism or community that the file does not name: 6 reactions and 6 genes.
The model file names no subsystems; reactions are grouped by the subsystem or pathway that their identifiers have in BiGG, VMH, KEGG or MetaCyc, so a group may be only a fragment of its pathway.

1. Chorismate pyruvate-lyase (amino-accepting), EC 4.1.3.27
   L-Glutamine + Chorismate => Pyruvate + L-Glutamate + H+ + Anthranilate  (cytosol_0)
   Genes: FNED7-bin-7.genome.CDS.505

2. chorismate pyruvate lyase amino accepting anthranilate forming, EC 4.1.3.27
   NH3 + Chorismate => H2O + Pyruvate + H+ + Anthranilate  (cytosol_0)
   Genes: FNED7-bin-7.genome.CDS.505

3. Phosphoenolpyruvate D erythrose 4 phosphate C 1 carboxyvinyltransferase phosphate hydrolysing 2 carboxy 2 oxoethyl forming, EC 2.5.1.54, 4.1.2.15
   H2O + Phosphoenolpyruvate + D-Erythrose4-phosphate => Phosphate + DAHP  (cytosol_0)
   Genes: FNED7-bin-7.genome.CDS.473 or FNED7-bin-7.genome.CDS.474

4. 1 2 Carboxyphenylamino 1 deoxy D ribulose 5 phosphate carboxy lyasecyclizing, EC 4.1.1.48
   H+ + 1-(2-carboxyphenylamino)-1-deoxyribulose 5-phosphate => H2O + CO2 + Indoleglycerol phosphate  (cytosol_0)
   Genes: FNED7-bin-7.genome.CDS.507

5. 1S 2R 1 C indol 3 ylglycerol 3 phosphate D glyceraldehyde 3 phosphate lyase, EC 4.1.2.8, 4.2.1.20
   Indoleglycerol phosphate <=> Glyceraldehyde3-phosphate + indol  (cytosol_0)
   Genes: (FNED7-bin-7.genome.CDS.509) and (FNED7-bin-7.genome.CDS.508)

6. L serine hydro lyase adding indole L tryptophan forming, EC 4.2.1.122, 4.2.1.20
   L-Serine + indol => H2O + L-Tryptophan  (cytosol_0)
   Genes: (FNED7-bin-7.genome.CDS.508) and (FNED7-bin-7.genome.CDS.509)

Genes: FNED7-bin-7.genome.CDS.509, FNED7-bin-7.genome.CDS.508, FNED7-bin-7.genome.CDS.505, FNED7-bin-7.genome.CDS.473, FNED7-bin-7.genome.CDS.474, FNED7-bin-7.genome.CDS.507

Subsystem: Phenylalanine, tyrosine and tryptophan biosynthesis